Cardiolipin Biosynthesis CL(a-13:0/a-25:0/i-18:0/i-21:0) (SMP0045165, PW046069)

Organism: Homo sapiens
Category: Disease

Description:
Cardiolipin (CL) is an important component of the inner mitochondrial membrane where it constitutes about 20% of the total lipid composition. It is essential for the optimal function of numerous enzymes that are involved in mitochondrial energy metabolism. (Wikipedia) Cardiolipin biosynthesis occurs mainly in the mitochondria, but there also exists an alternative synthesis route for CDP-diacylglycerol that takes place in the endoplasmic reticulum. This second route may supplement this pathway. All membrane-localized enzymes are coloured dark green in the image. First, dihydroxyacetone phosphate (or glycerone phosphate) from glycolysis is used by the cytosolic enzyme glycerol-3-phosphate dehydrogenase [NAD(+)] to synthesize sn-glycerol 3-phosphate. Second, the mitochondrial outer membrane enzyme glycerol-3-phosphate acyltransferase esterifies an acyl-group to the sn-1 position of sn-glycerol 3-phosphate to form 1-acyl-sn-glycerol 3-phosphate (lysophosphatidic acid or LPA). Third, the enzyme 1-acyl-sn-glycerol-3-phosphate acyltransferase converts LPA into phosphatidic acid (PA or 1,2-diacyl-sn-glycerol 3-phosphate) by esterifying an acyl-group to the sn-2 position of the glycerol backbone. PA is then transferred to the inner mitochondrial membrane to continue cardiolipin synthesis. Fourth, magnesium-dependent phosphatidate cytidylyltransferase catalyzes the conversion of PA into CDP-diacylglycerol. Fifth, CDP-diacylglycerol--glycerol-3-phosphate 3-phosphatidyltransferase synthesizes phosphatidylglycerophosphate (PGP). Sixth, phosphatidylglycerophosphatase and protein-tyrosine phosphatase dephosphorylates PGP to form phosphatidylglycerol (PG). Last, cardiolipin synthase catalyzes the synthesis of cardiolipin by transferring a phosphatidyl group from a second CDP-diacylglycerol to PG. It requires a divalent metal cation cofactor. Newly synthesized cardiolipins undergo remodeling, a process carried out by the enzyme tafazzin. A mutated tafazzin gene disrupts this post-synthetic remodeling and causes Barth syndrome (BTHS), an X-linked human disease (PMID: 16973164). BTHS patients seem to lack acyl specificity and consequently, many potential cardiolipin species can exist (PMID: 16226238).

Reactions:
1. NADH + Dihydroxyacetone phosphate + Hydrogen Ion => NAD + Glycerol 3-phosphate; catalysed by Glycerol-3-phosphate dehydrogenase [NAD(+)], cytoplasmic (GPD1)
2. Anteisotridecanoyl-CoA + Glycerol 3-phosphate => Coenzyme A + LPA(a-13:0/0:0); catalysed by Glycerol-3-phosphate acyltransferase 1, mitochondrial (GPAM)
3. Anteisopentacosanoyl-CoA + LPA(a-13:0/0:0) => Coenzyme A + PA(a-13:0/a-25:0); catalysed by 1-acyl-sn-glycerol-3-phosphate acyltransferase epsilon (AGPAT5)
4. Cytidine triphosphate + PA(a-13:0/a-25:0) => CDP-DG(a-13:0/a-25:0) + Pyrophosphate; catalysed by Phosphatidate cytidylyltransferase 2 (CDS2); EC 2.7.7.41
5. CDP-DG(a-13:0/a-25:0) + Glycerol 3-phosphate => PGP(a-13:0/a-25:0) + Cytidine monophosphate; catalysed by CDP-diacylglycerol--glycerol-3-phosphate 3-phosphatidyltransferase, mitochondrial (PGS1); EC 2.7.8.5
6. PGP(a-13:0/a-25:0) + Water => PG(a-13:0/a-25:0) + Phosphate; catalysed by Phosphatidylglycerophosphatase and protein-tyrosine phosphatase 1 (PTPMT1)
7. CDP-DG(i-18:0/i-21:0) + PG(a-13:0/a-25:0) => Cytidine monophosphate + CL(a-13:0/a-25:0/i-18:0/i-21:0); catalysed by Cardiolipin synthase (CRLS1)

Linked pathways:
Glycolysis via Dihydroxyacetone phosphate

Proteins:
Phosphatidate cytidylyltransferase 2 (CDS2, O95674); Cardiolipin synthase (CRLS1, Q9UJA2); CDP-diacylglycerol--glycerol-3-phosphate 3-phosphatidyltransferase, mitochondrial (PGS1, Q32NB8); Glycerol-3-phosphate acyltransferase 1, mitochondrial (GPAM, Q9HCL2); Glycerol-3-phosphate dehydrogenase [NAD(+)], cytoplasmic (GPD1, P21695); Phosphatidylglycerophosphatase and protein-tyrosine phosphatase 1 (PTPMT1, Q8WUK0); 1-acyl-sn-glycerol-3-phosphate acyltransferase epsilon (AGPAT5, Q9NUQ2)

Metabolites:
Anteisopentacosanoyl-CoA; Anteisotridecanoyl-CoA; CDP-DG(a-13:0/a-25:0); CDP-DG(i-18:0/i-21:0); CL(a-13:0/a-25:0/i-18:0/i-21:0); Coenzyme A; Cytidine monophosphate; Cytidine triphosphate; Dihydroxyacetone phosphate; Glycerol 3-phosphate; Hydrogen Ion; LPA(a-13:0/0:0); NAD; NADH; PA(a-13:0/a-25:0); PG(a-13:0/a-25:0); PGP(a-13:0/a-25:0); Phosphate; Pyrophosphate; Water

References:
PMID 16678169, PMID 21173190, PMID 22409430, PMID 18238778, PMID 16460752, PMID 24549054, PMID 7772607, PMID 14702039, PMID 17974005